# Biosynthesis of cofactors - Pseudomonas sp. LPH1
KEGG pathway pslp01240
Organism: Pseudomonas sp. LPH1 (Prokaryotes > Bacteria > other Gammaproteobacteria > Pseudomonas)
The steps and any description are KEGG's general ones. This genome's genes are matched to them by orthology.
Only part of this genome's gene assignments is listed here.
Class: Pathway map

## Reactions
* Uroporphyrinogen III => Coproporphyrinogen III. Uroporphyrinogen III <=> Coproporphyrinogen III + 4 CO2 (R03197, EC 4.1.1.37). Catalysed by uroporphyrinogen decarboxylase: BHQ29_19685.
* Malonyl-[acp] methyl ester => 3-Ketoglutaryl-[acp] methyl ester. Malonyl-[acp] methyl ester + Malonyl-[acyl-carrier protein] <=> 3-Ketoglutaryl-[acp] methyl ester + CO2 + Acyl-carrier protein (R10115, EC 2.3.1.179, 2.3.1.41). Catalysed by 3-oxoacyl-[acyl-carrier-protein] synthase I: BHQ29_19650; 3-oxoacyl-[acyl-carrier-protein] synthase II: BHQ29_14245.
* 3-Ketoglutaryl-[acp] methyl ester => 3-Hydroxyglutaryl-[acp] methyl ester. 3-Ketoglutaryl-[acp] methyl ester + NADPH + H+ <=> 3-Hydroxyglutaryl-[acp] methyl ester + NADP+ (R10116, EC 1.1.1.100). Catalysed by 3-oxoacyl-[acyl-carrier protein] reductase: fabG (BHQ29_03440), BHQ29_18460.
* Glutaryl-[acp] methyl ester => 3-Ketopimeloyl-[acp] methyl ester. Glutaryl-[acp] methyl ester + Malonyl-[acyl-carrier protein] <=> 3-Ketopimeloyl-[acp] methyl ester + CO2 + Acyl-carrier protein (R10119, EC 2.3.1.179, 2.3.1.41). Catalysed by 3-oxoacyl-[acyl-carrier-protein] synthase I: BHQ29_19650; 3-oxoacyl-[acyl-carrier-protein] synthase II: BHQ29_14245.
* 3-Ketopimeloyl-[acp] methyl ester => 3-Hydroxypimeloyl-[acp] methyl ester. 3-Ketopimeloyl-[acp] methyl ester + NADPH + H+ <=> 3-Hydroxypimeloyl-[acp] methyl ester + NADP+ (R10120, EC 1.1.1.100). Catalysed by 3-oxoacyl-[acyl-carrier protein] reductase: fabG, BHQ29_18460.
* GTP => 2,5-Diamino-6-(5-phospho-D-ribosylamino)pyrimidin-4(3H)-one. GTP + 4 H2O <=> Formate + 2,5-Diamino-6-(5-phospho-D-ribosylamino)pyrimidin-4(3H)-one + 2 Orthophosphate (R00425, EC 3.5.4.25). Catalysed by 3,4-dihydroxy 2-butanone 4-phosphate synthase / GTP cyclohydrolase II: BHQ29_02400.
* D-Ribulose 5-phosphate => L-3,4-Dihydroxybutan-2-one 4-phosphate. D-Ribulose 5-phosphate <=> L-3,4-Dihydroxybutan-2-one 4-phosphate + Formate (R07281, EC 4.1.99.12). Catalysed by 3,4-dihydroxy 2-butanone 4-phosphate synthase / GTP cyclohydrolase II: BHQ29_02400.
* Thiamin monophosphate => Thiamin diphosphate. ATP + Thiamin monophosphate <=> ADP + Thiamin diphosphate (R00617, EC 2.7.4.16). Catalysed by thiamine-monophosphate kinase: BHQ29_02415.
* Demethylmenaquinol => Menaquinol. Demethylmenaquinol + S-Adenosyl-L-methionine <=> Menaquinol + S-Adenosyl-L-homocysteine (R09736, EC 2.1.1.163). Catalysed by demethylmenaquinone methyltransferase / 2-methoxy-6-polyprenyl-1,4-benzoquinol methylase: BHQ29_19855.
* 2-Methoxy-6-all-trans-polyprenyl-1,4-benzoquinol => 5-Methoxy-2-methyl-3-(all-trans-polyprenyl)benzene-1,4-diol. S-Adenosyl-L-methionine + 2-Methoxy-6-all-trans-polyprenyl-1,4-benzoquinol <=> S-Adenosyl-L-homocysteine + 5-Methoxy-2-methyl-3-(all-trans-polyprenyl)benzene-1,4-diol (R09737, EC 2.1.1.201). Catalysed by demethylmenaquinone methyltransferase / 2-methoxy-6-polyprenyl-1,4-benzoquinol methylase: BHQ29_19855.
* Quinolinate => Nicotinate D-ribonucleotide. Nicotinate D-ribonucleotide + Diphosphate + CO2 <=> Quinolinate + 5-Phospho-alpha-D-ribose 1-diphosphate (R03348, EC 2.4.2.19). Catalysed by nicotinate-nucleotide pyrophosphorylase (carboxylating): BHQ29_18255.
* 2-Oxo-3-hydroxy-4-phosphobutanoate <=> O-Phospho-4-hydroxy-L-threonine. O-Phospho-4-hydroxy-L-threonine + 2-Oxoglutarate <=> 2-Oxo-3-hydroxy-4-phosphobutanoate + L-Glutamate (R05085, EC 2.6.1.52). Catalysed by phosphoserine aminotransferase: BHQ29_12920.
* O-Phospho-4-hydroxy-L-threonine => 2-Amino-3-oxo-4-phosphonooxybutyrate. O-Phospho-4-hydroxy-L-threonine + NAD+ <=> 2-Amino-3-oxo-4-phosphonooxybutyrate + NADH + H+ (R05681, EC 1.1.1.262). Catalysed by 4-hydroxythreonine-4-phosphate dehydrogenase: BHQ29_01805.
* 2-Amino-3-oxo-4-phosphonooxybutyrate => 3-Amino-2-oxopropyl phosphate. 2-Amino-3-oxo-4-phosphonooxybutyrate <=> 3-Amino-2-oxopropyl phosphate + CO2 (R07406, EC 1.1.1.262). Catalysed by 4-hydroxythreonine-4-phosphate dehydrogenase: BHQ29_01805.
* L-Glutamine => Carbamoyl phosphate. 2 ATP + L-Glutamine + HCO3- + H2O <=> 2 ADP + Orthophosphate + L-Glutamate + Carbamoyl phosphate (R00575, EC 6.3.5.5). Catalysed by carbamoyl-phosphate synthase small subunit: BHQ29_03755.
* Orotate + 5-Phospho-alpha-D-ribose 1-diphosphate => Orotidine 5'-phosphate. Orotidine 5'-phosphate + Diphosphate <=> Orotate + 5-Phospho-alpha-D-ribose 1-diphosphate (R01870, EC 2.4.2.10). Catalysed by orotate phosphoribosyltransferase: BHQ29_23645.
* Pimeloyl-[acyl-carrier protein] => 8-Amino-7-oxononanoate. Pimeloyl-[acyl-carrier protein] + L-Alanine <=> 8-Amino-7-oxononanoate + Acyl-carrier protein + CO2 (R10124, EC 2.3.1.47). Catalysed by 8-amino-7-oxononanoate synthase: BHQ29_01460.
* Pimeloyl-CoA => 8-Amino-7-oxononanoate. Pimeloyl-CoA + L-Alanine <=> 8-Amino-7-oxononanoate + CoA + CO2 (R03210, EC 2.3.1.47). Catalysed by 8-amino-7-oxononanoate synthase: BHQ29_01460.
* Precursor Z => Molybdopterin. Precursor Z + 2 Thiocarboxy-[sulfur-carrier protein] <=> Molybdopterin + 2 Sulfur-carrier protein (R09395, EC 2.8.1.12). Catalysed by molybdopterin synthase catalytic subunit: BHQ29_17105.
* Tetrahydrofolate => 5,10-Methylenetetrahydrofolate. 5,10-Methylenetetrahydrofolate + Glycine + H2O <=> Tetrahydrofolate + L-Serine (R00945, EC 2.1.2.1). Catalysed by glycine hydroxymethyltransferase: glyA (BHQ29_01245), glyA (BHQ29_15620), glyA (BHQ29_18355).
* 4-Amino-4-deoxychorismate => 4-Aminobenzoate. 4-Amino-4-deoxychorismate <=> 4-Aminobenzoate + Pyruvate (R05553, EC 4.1.3.38). Catalysed by 4-amino-4-deoxychorismate lyase: BHQ29_14240.
* Phylloquinone => Phylloquinol. Phylloquinone + NADH + H+ <=> Phylloquinol + NAD+ (R03816, EC 1.6.5.2). Catalysed by NAD(P)H dehydrogenase (quinone): BHQ29_13740.
* Heme => Heme O. Heme + H2O + trans,trans-Farnesyl diphosphate <=> Heme O + Diphosphate (R07411, EC 2.5.1.141). Catalysed by heme o synthase: BHQ29_14770, BHQ29_21745.
* Menaquinone => Menaquinol. Menaquinone + H+ + NADH <=> Menaquinol + NAD+ (R02964, EC 1.6.5.2). Catalysed by NAD(P)H dehydrogenase (quinone): BHQ29_13740.

## Modules complete in this genome
* Riboflavin biosynthesis, plants and bacteria, GTP => riboflavin/FMN/FAD (M00125)
* Ubiquinone biosynthesis, prokaryotes, chorismate (+ polyprenyl-PP) => ubiquinol (M00117)
* Heme biosynthesis, plants and bacteria, glutamate => heme (M00121)
* Biotin biosynthesis, pimeloyl-ACP/CoA => biotin (M00123)
* Pyridoxal phosphate biosynthesis, erythrose-4P => pyridoxal-P (M00124)
* Pimeloyl-ACP biosynthesis, BioC-BioH pathway, malonyl-ACP => pimeloyl-ACP (M00572)
